# Cardiolipin Biosynthesis CL(i-13:0/i-18:0/a-25:0/i-24:0)[rac] (SMP0463375)

Organism: Homo sapiens
Category: Metabolite Pathway / Metabolic

## Summary
Cardiolipin (CL) is an important component of the inner mitochondrial membrane where it constitutes about 20% of the total lipid composition. It is essential for the optimal function of numerous enzymes that are involved in mitochondrial energy metabolism (Wikipedia). Cardiolipin biosynthesis occurs mainly in the mitochondria, but there also exists an alternative synthesis route for CDP-diacylglycerol that takes place in the endoplasmic reticulum. This second route may supplement this pathway. All membrane-localized enzymes are coloured dark green in the image. First, dihydroxyacetone phosphate (or glycerone phosphate) from glycolysis is used by the cytosolic enzyme glycerol-3-phosphate dehydrogenase [NAD(+)] to synthesize sn-glycerol 3-phosphate. Second, the mitochondrial outer membrane enzyme glycerol-3-phosphate acyltransferase esterifies an acyl-group to the sn-1 position of sn-glycerol 3-phosphate to form 1-acyl-sn-glycerol 3-phosphate (lysophosphatidic acid or LPA). Third, the enzyme 1-acyl-sn-glycerol-3-phosphate acyltransferase converts LPA into phosphatidic acid (PA or 1,2-diacyl-sn-glycerol 3-phosphate) by esterifying an acyl-group to the sn-2 position of the glycerol backbone. PA is then transferred to the inner mitochondrial membrane to continue cardiolipin synthesis. Fourth, magnesium-dependent phosphatidate cytidylyltransferase catalyzes the conversion of PA into CDP-diacylglycerol. Fifth, CDP-diacylglycerol--glycerol-3-phosphate 3-phosphatidyltransferase synthesizes phosphatidylglycerophosphate (PGP). Sixth, phosphatidylglycerophosphatase and protein-tyrosine phosphatase dephosphorylates PGP to form phosphatidylglycerol (PG). Last, cardiolipin synthase catalyzes the synthesis of cardiolipin by transferring a phosphatidyl group from a second CDP-diacylglycerol to PG. It requires a divalent metal cation cofactor.

## References
PMID 16678169, PMID 21173190, PMID 22409430, PMID 18238778, PMID 16460752, PMID 24549054, PMID 7772607, PMID 14702039, PMID 17974005